One subsystem of AGORA2 Salmonella enterica subsp enterica serovar Enteritidis str CDC 2010K 1882, a genome-scale metabolic model of Salmonella enterica subsp enterica serovar Enteritidis str CDC 2010K 1882, version 2.01: 14 reactions and 17 genes.

1. 3-Hydroxyphenylacetate,NADH:oxygen oxidoreductase (3-hydroxylating), EC 1.14.13.3
   3-Hydroxyphenylacetate + H+ + NADH + O2 → (3,4-dihydroxyphenyl)acetate + H2O + NAD+  (cytosol)
   Genes: SEEE1882_RS45155
   MetaNetX MNXR15304

2. 3,4-dihydroxyphenylacetate 2,3-dioxygenase, EC 1.13.11.15
   (3,4-dihydroxyphenyl)acetate + O2 → 5-Carboxymethyl-2-hydroxymuconate semialdehyde + H+  (cytosol)
   Genes: SEEE1882_RS45135
   MetaNetX MNXR56777

3. 4 carboxy 2 hydroxymuconate 6 semialdehyde dehydrogenase, EC 1.1.1.312
   5-Carboxymethyl-2-hydroxymuconate semialdehyde + H2O + NAD+ → 5-Carboxymethyl-2-hydroxymuconate + 2 H+ + NADH  (cytosol)
   Genes: SEEE1882_RS45140
   MetaNetX MNXR56603

4. 5 carboxymethyl 2 hydroxymuconate delta isomerase, EC 5.3.3.10
   5-Carboxymethyl-2-hydroxymuconate ⇌ 5-Carboxy-2-oxohept-3-enedioate  (cytosol)
   Genes: SEEE1882_RS45130
   MetaNetX MNXR81415

5. 5 carboxy 2 oxohept 3 enedioate decarboxylation, EC 4.1.1.68
   5-Carboxy-2-oxohept-3-enedioate + H+ → 2-Hydroxyhepta-2-4-dienedioate + CO2  (cytosol)
   Genes: SEEE1882_RS45145
   MetaNetX MNXR85217

6. 2-hydroxyhepta-2,4-diene-1,7-dioate isomerase, EC 4.1.1.68
   2-Hydroxyhepta-2-4-dienedioate ⇌ 2-Oxohept-3-ene-1,7-dioate  (cytosol)
   Genes: SEEE1882_RS45145
   MetaNetX MNXR85184

7. 2-oxo-hept-3-ene-1,7-dioate hydratase, EC 4.2.1.-
   2-Oxohept-3-ene-1,7-dioate + H2O → 2,4-Dihydroxyhept-2-enedioate  (cytosol)
   Genes: SEEE1882_RS45125
   MetaNetX MNXR83522

8. 2,4-dihydroxyhept-2-ene-1,7-dioic acid aldolase, EC 4.1.2.52
   2,4-Dihydroxyhept-2-enedioate → Pyruvate + Succinic semialdehyde  (cytosol)
   Genes: SEEE1882_RS45120
   MetaNetX MNXR59271

9. 4-hydroxyphenylacetate,nadh[c]:oxygen oxidoreductase (3-hydroxylating), EC 1.14.13.3
   4-hydroxyphenylacetate + H+ + NADH + O2 → (3,4-dihydroxyphenyl)acetate + H2O + NAD+  (cytosol)
   Genes: SEEE1882_RS45155
   MetaNetX MNXR72011

10. Arogenate dehydrogenase (NAD+), EC 1.3.1.43
   L-Arogenate + NAD+ ⇌ CO2 + NADH + L-tyrosine  (cytosol)
   Genes: 882872.3.3346_10_23.peg
   MetaNetX MNXR7251

11. 2-iminoacetate synthase
   S-Adenosyl-L-methionine + NADPH + L-tyrosine ⇌ 5-Deoxyadenosine + H+ + Iminoglycine + L-methionine + NADP+ + p-Cresol  (cytosol)
   Genes: 882872.3.16.peg

12. Tyrosine Transaminase, EC 2.6.1.1, 2.6.1.5, 2.6.1.57, 2.6.1.9
   2-Oxoglutarate + L-tyrosine ⇌ 3-(4-hydroxyphenyl)pyruvate + L-glutamate  (cytosol)
   Genes: 882872.3.1034_16.peg or 882872.3.2142_21.peg or 882872.3.2186_21.peg or 882872.3.2737_20.peg or 882872.3.3454_21.peg or 882872.3.371_21.peg or 882872.3.4564_21.peg
   KEGG R00734; MetaNetX MNXR105000

13. prephenate dehydrogenase, EC 1.3.1.12
   NAD+ + Prephenate → 3-(4-hydroxyphenyl)pyruvate + CO2 + NADH  (cytosol)
   Genes: 882872.3.3346_10_23.peg
   MetaNetX MNXR4402

14. PrephenateNADP+ oxidoreductase(decarboxylating), EC 1.3.1.13
   NADP+ + Prephenate → 3-(4-hydroxyphenyl)pyruvate + CO2 + NADPH  (cytosol)
   Genes: SEEE1882_RS39740
   MetaNetX MNXR4403

Subsystem: Tyrosine metabolism